EMBL GEMs Prevotella shahii DSM 15611 JCM 12083: Oxidative Phosphorylation
Organism: Prevotella shahii DSM 15611 JCM 12083
9 reactions and 7 genes.
The model file names no subsystems; reactions are grouped by the subsystem or pathway that their identifiers have in BiGG, VMH, KEGG or MetaCyc, so a group may be only a fragment of its pathway.

1. Calcium transport via ABC system (CA2abc), EC 3.6.3.8
   ATP [cytosol] + H2O [cytosol] + Calcium [extracellular space] -> ADP [cytosol] + Calcium [cytosol] + H+ [cytosol] + Phosphate [cytosol]
   Genes: WP_025815840.1

2. Formate Dehydrogenase (menaquinone-8: 2 protons) (FDH3), EC 1.2.2.1
   Formate [cytosol] + 3 H+ [cytosol] + Menaquinone 8 [cytosol] -> CO2 [cytosol] + Menaquinol 8 [cytosol] + 2 H+ [extracellular space]

3. NADH dehydrogenase (ubiquinone-8 ) (NADH5)
   H+ + NADH + Ubiquinone-8 -> NAD+ + Ubiquinol-8  (cytosol)
   Genes: WP_025817195.1

4. NADPH Quinone Reductase (Ubiquinone-8) (NADPHQR2)
   H+ + NADPH + Ubiquinone-8 -> NADP+ + Ubiquinol-8  (cytosol)
   Genes: WP_025816937.1

5. NADPH Quinone Reductase (Menaquinone-8) (NADPHQR3)
   H+ + Menaquinone 8 + NADPH -> Menaquinol 8 + NADP+  (cytosol)
   Genes: WP_025816937.1

6. QRr
   H+ + NADPH + Ubiquinone -> NADP+ + Ubiquinol  (cytosol)
   Genes: WP_025817485.1

7. Thioredoxin reductase (NADPH) (TRDR), EC 1.8.1.9
   H+ + NADPH + Oxidized thioredoxin -> NADP+ + Reduced thioredoxin  (cytosol)
   Genes: WP_025816583.1 or WP_025816987.1 or (QME03_RS05775 and WP_025816987.1)

8. NADPH Quinone Reductase (2-Demethylmenaquinone-8) (NADPHQR4)
   2-Demethylmenaquinone 8 + H+ + NADPH -> 2-Demethylmenaquinol 8 + NADP+  (cytosol)
   Genes: WP_025816937.1

9. Thiosulfate Dehydrogenase Demethylmenaquinol 8  periplasm (TSULDHpp2)
   2-Demethylmenaquinol 8 [cytosol] + 2 H+ [periplasm] + Thiosulfate [periplasm] -> 2-Demethylmenaquinone 8 [cytosol] + 2 H+ [cytosol] + Hydrogen sulfide [periplasm] + Sulfite [periplasm]

Genes: WP_025815840.1, WP_025817195.1, WP_025816937.1, WP_025817485.1, WP_025816583.1, WP_025816987.1, QME03_RS05775